One subsystem of PlantCoreMetabolism v1.3.0 (cropsinsilico/tissue-specific-FBA-models), a genome-scale metabolic model of an organism or community that the file does not name: 5 reactions and 24 genes.

- NH3 + CARBON-DIOXIDE + H2O + 0.2 aATP + 1.8 ATP -> 0.4 aADP + 2.8 H+ + Pi + 1.6 ADP + CARBAMOYL-P in the plastid. RXN-13202:carbamoyl-phosphate synthetase I (EC 6.3.4.16), encoded by Glyma.16G089200 or Glyma.20G057200 or Glyma.04G216000 or Glyma.06G150000 or Glyma.20G148800 or Glyma.04G171000 or Glyma.15G045100 or Glyma.05G188500 or Glyma.13G328600.
- CARBAMOYL-P + L-ORNITHINE <-> H+ + Pi + L-CITRULLINE in the plastid. ORNCARBAMTRANSFER-RXN:Ornithine carbamoyltransferase (EC 2.1.3.3), encoded by Glyma.08G206400 or Glyma.04G030500 or Glyma.06G030600.
- 0.9 ATP + L-ASPARTATE + 0.1 aATP + L-CITRULLINE -> AMP + 1.55 H+ + 0.55 PPi + 0.45 bPPI + L-ARGININO-SUCCINATE in the plastid. ARGSUCCINSYN-RXN:argininosuccinate synthetase (EC 6.3.4.5), encoded by Glyma.05G046900 or Glyma.06G171600 or Glyma.17G128600 or Glyma.05G046700 or Glyma.05G236000 or Glyma.08G043400.
- L-ARGININO-SUCCINATE -> 0.07 H+ + Fumarate + 0.93 L-Arginine + 0.07 ARG in the plastid. ARGSUCCINLYA-RXN:Argininosuccinate lyase (EC 4.3.2.1), encoded by Glyma.04G094600 or Glyma.06G096700.
- L-Arginine + H2O -> Urea + L-ORNITHINE in the mitochondrion. ARGINASE-RXN:Arginase (EC 3.5.3.1), encoded by Glyma.01G139300 or Glyma.17G131300 or Glyma.01G140200 or Glyma.03G028000.

Subsystem: ureacycle